4 hydroxyphenylacetate catabolism in an organism or community that the file does not name
Subsystem of SRR9220350.asm1 (Gibbons-Lab/2021_microbiome_course_data), a genome-scale metabolic model of an organism or community that the file does not name. It holds 9 reactions and 6 genes.
The model file names no subsystems; reactions are grouped by the subsystem or pathway that their identifiers have in BiGG, VMH, KEGG or MetaCyc, so a group may be only a fragment of its pathway.

- 4 Hydroxyphenylacetic acid C8H8O3 + H+ + Nicotinamide adenine dinucleotide - reduced + O2 → 3-4-Dihydroxyphenylacetate + H2O + Nicotinamide adenine dinucleotide in the cytosol. 4 hydroxyphenylacetate 3 monooxygenase nadh (EC 1.14.14.9), encoded by k141_60_72. Rhea 16681, 16682; KEGG R02698; MetaNetX MNXR137947.
- 3-4-Dihydroxyphenylacetate + O2 → 2-Hydroxy-5-carboxymethylmuconate-Semialdehyde + H+ in the cytosol. 3 4 dihydroxyphenylacetate 2 3 dioxygenase (EC 1.13.11.15), no gene assigned. Rhea 15633, 15634; KEGG R03303; MetaNetX MNXR94835.
- 2-Hydroxy-5-carboxymethylmuconate-Semialdehyde + H2O + Nicotinamide adenine dinucleotide → 5-Carboxymethyl-2-hydroxymuconate + 2 H+ + Nicotinamide adenine dinucleotide - reduced in the cytosol. 4 carboxy 2 hydroxymuconate 6 semialdehyde dehydrogenase (EC 1.1.1.312, 1.2.1.60), encoded by k141_102_32 or k141_130_75. Rhea 15681, 15682; KEGG R04418; MetaNetX MNXR94997.
- 5-Carboxymethyl-2-hydroxymuconate → 5-Carboxy-2-oxohept-3-enedioate in the cytosol. 5 carboxymethyl 2 hydroxymuconate delta isomerase (EC 5.3.3.10), no gene assigned. KEGG R04379; MetaNetX MNXR142618.
- 5-Carboxy-2-oxohept-3-enedioate + H+ → 2-Hydroxyhepta-2-4-dienedioate + CO2 in the cytosol. 5 carboxy 2 oxohept 3 enedioate decarboxylation, encoded by k141_13_83. MetaNetX MNXR142617.
- 2-Hydroxyhepta-2-4-dienedioate + H2O → 4-Hydroxy-2-ketopimelate in the cytosol. 2hh24dd hydratase, encoded by k141_103_19. MetaNetX MNXR94799.
- 4-Hydroxy-2-ketopimelate → Pyruvate + Succinic semialdehyde in the cytosol. 4h2kpi Lyase (EC 4.1.2.52), encoded by k141_114_28. Rhea 25788, 25789; KEGG R01645; MetaNetX MNXR95000.
- 4-Hydroxyphenylacetate + H+ + Nicotinamide adenine dinucleotide - reduced + O2 → 3-4-Dihydroxyphenylacetate + H2O + Nicotinamide adenine dinucleotide in the cytosol. 4 hydroxyphenylacetate 3 monooxygenase nadh (EC 1.14.14.9), encoded by k141_60_72. MetaNetX MNXR95019.
- 3-4-Dihydroxyphenylacetate + O2 → 2-Hydroxy-5-carboxymethylmuconate-Semialdehyde + H+ in the cytosol. 3 4 dihydroxyphenylacetate 2 3 dioxygenase (EC 1.13.11.15), no gene assigned. Rhea 15633, 15634; KEGG R03303; MetaNetX MNXR94835.

Genes: k141_103_19, k141_114_28, k141_60_72, k141_102_32, k141_130_75, k141_13_83